Pantoea.dispersa_14_model (LanCong07/maize): Purine and Pyrimidine Biosynthesis
Organism: Pantoea dispersa
8 reactions and 2 genes.
The model file names no subsystems; reactions are grouped by the subsystem or pathway that their identifiers have in BiGG, VMH, KEGG or MetaCyc, so a group may be only a fragment of its pathway.

- L-Glutamine + H2O + 5-Phospho-alpha-D-ribose 1-diphosphate -> L-Glutamate + Diphosphate + 5-Phospho-beta-D-ribosylamine in the cytosol. Glutamine phosphoribosyldiphosphate amidotransferase (EC 2.4.2.14), no gene assigned. Rhea 14905, 14906; KEGG R01072; MetaNetX MNXR100287.
- ATP + Glycine + 5-Phospho-beta-D-ribosylamine <-> ADP + N1-(5-Phospho-D-ribosyl)glycinamide + H+ + Phosphate in the cytosol. Phosphoribosylglycinamide synthase (EC 6.3.4.13), no gene assigned. KEGG R04144; MetaNetX MNXR103139.
- 10-Formyltetrahydrofolate + N1-(5-Phospho-D-ribosyl)glycinamide <-> N2-Formyl-N1-(5-phospho-D-ribosyl)glycinamide + H+ + 5,6,7,8-Tetrahydrofolate in the cytosol. Phosphoribosylglycinamide formyltransferase (EC 2.1.2.2), no gene assigned. Rhea 15053, 15054; KEGG R04325; MetaNetX MNXR99623.
- ATP + N2-Formyl-N1-(5-phospho-D-ribosyl)glycinamide + L-Glutamine + H2O -> ADP + 2-(Formamido)-N1-(5-phospho-D-ribosyl)acetamidine + L-Glutamate + 2 H+ + Phosphate in the cytosol. Phosphoribosylformylglycinamidine synthase (EC 6.3.5.3), encoded by bin1_SPAdes_re_assembly_contigs_fa_42. Rhea 17129, 17130; MetaNetX MNXR138721.
- ATP + Formate + N1-(5-Phospho-D-ribosyl)glycinamide -> ADP + N2-Formyl-N1-(5-phospho-D-ribosyl)glycinamide + H+ + Phosphate in the cytosol. GAR transformylase-T (EC 2.1.2.-), no gene assigned. Rhea 24829, 24830; KEGG R06974; MetaNetX MNXR100042.
- GMP + 2 H+ + NADPH -> IMP + NADP+ + Ammonium in the cytosol. GMP reductase (EC 1.7.1.7), no gene assigned. Rhea 17185, 17186; KEGG R01134; MetaNetX MNXR100382.
- L-Aspartate + GTP + IMP -> N6-(1,2-Dicarboxyethyl)-AMP + GDP + 2 H+ + Phosphate in the cytosol. Adenylosuccinate synthase (EC 6.3.4.4), encoded by bin1_SPAdes_re_assembly_contigs_fa_8. Rhea 15753, 15754; KEGG R01135; MetaNetX MNXR95495.
- N6-(1,2-Dicarboxyethyl)-AMP <-> AMP + Fumarate in the cytosol. Adenylsuccinate lyase (EC 4.3.2.2), no gene assigned. Rhea 16853, 16854; KEGG R01083; MetaNetX MNXR95493.

Genes: bin1_SPAdes_re_assembly_contigs_fa_8, bin1_SPAdes_re_assembly_contigs_fa_42